One subsystem of GCA_000156175.1 (dienerlab/2026_strain_course), a genome-scale metabolic model of an organism or community that the file does not name: 23 reactions and 3 genes.

1. ATP:acetate phosphotransferase, EC 2.7.2.1
   ATP + Acetate ⇌ ADP + Acetylphosphate  (cytosol)
   Genes: GG692710_1_51
   KEGG R00315; MetaNetX MNXR95269

2. acetyl-CoA:phosphate acetyltransferase, EC 2.3.1.8
   Phosphate + Acetyl-CoA ⇌ CoA + Acetylphosphate  (cytosol)
   Genes: GG692710_1_52
   KEGG R00230; MetaNetX MNXR103319

3. Ethanol:NAD+ oxidoreductase, EC 1.1.1.1
   NAD + Ethanol ⇌ H+ + NADH + Acetaldehyde  (cytosol)
   Genes: GG692710_1_471
   KEGG R00754; MetaNetX MNXR95725

4. acetaldehyde:NAD+ oxidoreductase (CoA-acetylating), EC 1.2.1.10
   NAD + CoA + Acetaldehyde ⇌ H+ + NADH + Acetyl-CoA  (cytosol)
   Genes: GG692710_1_471
   KEGG R00228; MetaNetX MNXR95210

5. Glycerol:NAD+ oxidoreductase, EC 1.1.1.1
   NAD + Glycerol ⇌ H+ + NADH + D-Glyceraldehyde  (cytosol)
   Genes: GG692710_1_471
   KEGG R01036; MetaNetX MNXR95709

6. butanal:NAD+ oxidoreductase (CoA-acylating), EC 1.2.1.10
   NAD + CoA + Butanal ⇌ H+ + NADH + Butyryl-CoA  (cytosol)
   Genes: GG692710_1_471
   KEGG R01172; MetaNetX MNXR96320

7. ATP:propanoate phosphotransferase, EC 2.7.2.15, 2.7.2.1
   ATP + Propionate ⇌ ADP + Propionyl phosphate  (cytosol)
   Genes: GG692710_1_51
   KEGG R01353; MetaNetX MNXR106946

8. Retinol:NAD+ oxidoreductase, EC 1.1.1.1
   NAD + Retinol ⇌ H+ + NADH + Retinal  (cytosol)
   Genes: GG692710_1_471
   KEGG R02124; MetaNetX MNXR103439

9. (R)-Mevalonate:NAD+ oxidoreductase, EC 1.1.1.1
   NADH + Mevaldate → NAD + Mevalonic acid  (cytosol)
   Genes: GG692710_1_471
   KEGG R02246; MetaNetX MNXR107403

10. Propane-1,3-diol:NAD+ 1-oxidoreductase, EC 1.1.1.1
   H+ + NADH + Propanal ⇌ NAD + Optal  (cytosol)
   Genes: GG692710_1_471
   KEGG R02377; MetaNetX MNXR95727

11. Phenylethylalcohol:NAD+ oxidoreductase, EC 1.1.1.1
   NAD + 2-phenylethanol ⇌ H+ + NADH + alpha-Tolualdehyde  (cytosol)
   Genes: GG692710_1_471
   KEGG R02611; MetaNetX MNXR95722

12. 4-Hydroxyphenylethanol:NAD+ oxidoreductase, EC 1.1.1.1
   NAD + Tyrosol ⇌ H+ + NADH + 4-Hydroxyphenylacetaldehyde  (cytosol)
   Genes: GG692710_1_471
   KEGG R04304; MetaNetX MNXR108795

13. rxn03282, EC 1.1.1.1
   NAD + 5beta-Cholestane-3alpha,7alpha,26-triol ⇌ H+ + NADH + 3alpha,7alpha-Dihydroxy-5beta-cholestan-26-al  (cytosol)
   Genes: GG692710_1_471
   KEGG R04805; MetaNetX MNXR109129

14. 3,4-Dihydroxyphenylethyleneglycol:NAD+ oxidoreductase, EC 1.1.1.1
   NAD + 3,4-Dihydroxyphenylethyleneglycol ⇌ H+ + NADH + 3,4-Dihydroxymandelaldehyde  (cytosol)
   Genes: GG692710_1_471
   KEGG R04880; MetaNetX MNXR94833

15. 3-Methylbutanol:NAD(P) oxidoreductase, EC 1.1.1.1
   NAD + Isoamyl alcohol ⇌ H+ + NADH + 3-Methylbutanal  (cytosol)
   Genes: GG692710_1_471
   MetaNetX MNXR95720

16. 1-hydroxymethylnaphthalene:NAD+ oxidoreductase, EC 1.1.1.1
   NAD + 1-Naphthalenemethanol ⇌ H+ + NADH + 1-Naphthaldehyde  (cytosol)
   Genes: GG692710_1_471
   KEGG R06917; MetaNetX MNXR110642

17. (2-naphthyl)methanol:NAD+ oxidoreductase, EC 1.1.1.1
   NAD + (2-Naphthyl)methanol ⇌ H+ + NADH + 2-Naphthaldehyde  (cytosol)
   Genes: GG692710_1_471
   KEGG R06927; MetaNetX MNXR110652

18. Trichloroethanol:NAD+ oxidoreductase, EC 1.1.1.1
   H+ + NADH + Chloral hydrate → H2O + NAD + Trichloroethanol  (cytosol)
   Genes: GG692710_1_471
   KEGG R07105; MetaNetX MNXR110813

19. alcophosphamide:NAD+ oxidoreductase, EC 1.1.1.1
   H+ + NADH + Aldophosphamide ⇌ NAD + Alcophosphamide  (cytosol)
   Genes: GG692710_1_471
   KEGG R08281; MetaNetX MNXR111836

20. 2-phenyl-1,3-propanediol monocarbamate:NAD+ oxidoreductase, EC 1.1.1.1
   NAD + 2-Phenyl-1,3-propanediol monocarbamate ⇌ H+ + NADH + 3-Carbamoyl-2-phenylpropionaldehyde  (cytosol)
   Genes: GG692710_1_471
   KEGG R08306; MetaNetX MNXR111858

21. 4-hydroxy-5-phenyltetrahydro-1,3-oxazin-2-one:NAD+ oxidoreductase, EC 1.1.1.1
   NAD + 4-Hydroxy-5-phenyltetrahydro-1,3-oxazin-2-one ⇌ H+ + NADH + 5-Phenyl-1,3-oxazinane-2,4-dione  (cytosol)
   Genes: GG692710_1_471
   KEGG R08310; MetaNetX MNXR111862

22. trans-3-Chloro-2-propene-1-ol:NAD+ oxidoreductase, EC 1.1.1.1
   NAD + trans-3-Chloro-2-propene-1-ol ⇌ H+ + NADH + 3-Chloroallyl aldehyde  (cytosol)
   Genes: GG692710_1_471
   KEGG R05233; MetaNetX MNXR109409

23. cis-3-Chloro-2-propene-1-ol:NAD+ oxidoreductase, EC 1.1.1.1
   NAD + cis-3-Chloro-2-propene-1-ol ⇌ H+ + NADH + cis-3-Chloroallyl aldehyde  (cytosol)
   Genes: GG692710_1_471
   KEGG R05234; MetaNetX MNXR109410

Genes: GG692710_1_471, GG692710_1_52, GG692710_1_51

Subsystem: ethanolamine utilization